Galactose metabolism in Helicobacter pylori Hp M9
Subsystem of AGORA2 Helicobacter pylori Hp M9, a genome-scale metabolic model of Helicobacter pylori Hp M9, version 2.01. It holds 4 reactions and 8 genes.
Reactions are grouped by the subsystem they have in other AGORA2 strains.

1. 2-dehydro-3-deoxy-6-phosphogalactonate aldolase (DDPGALA), EC 4.1.2.21
   2-Dehydro-3-deoxy-D-galactonate 6-phosphate <=> Glyceraldehyde 3-phosphate + Pyruvate  (cytoplasm)
   Genes: AYS56_RS07410 or WP_000850843.1 or AYS56_RS04500
   MetaNetX MNXR55208

2. UTP-Glucose-1-Phosphate Uridylyltransferase (GALU), EC 2.7.7.9
   D-Glucose 1-phosphate + proton + UTP <=> Diphosphate + UDPglucose  (cytoplasm)
   Genes: AYS56_RS03690 or WP_000591518.1
   MetaNetX MNXR69105

3. UDPglucose 4-Epimerase (UDPG4E), EC 5.1.3.2
   UDPglucose <=> UDP-D-galactose(2-)  (cytoplasm)
   Genes: AYS56_RS01345 or WP_001196161.1
   KEGG R00291; MetaNetX MNXR105057

4. 1,4-Lactone hydroxyacylhydrolase (LHAH)
   1,4-Lactone + Water <=> 4-Hydroxyacid + proton  (cytoplasm)
   Genes: WP_000174026.1

Genes: AYS56_RS07410, WP_000850843.1, AYS56_RS04500, AYS56_RS03690, WP_000591518.1, WP_000174026.1, AYS56_RS01345, WP_001196161.1